GCA_002925905.1 (dienerlab/2026_strain_course): pyruvate fermentation to ethanol III
Organism: an organism or community that the file does not name
21 reactions and 14 genes.

reaction | equation | compartment | EC | gene rule | PMID
Ethanol:NAD+ oxidoreductase | NAD + Ethanol <=> H+ + NADH + Acetaldehyde | cytosol | 1.1.1.1 | PRDB01000001_1_326 or PRDB01000002_1_223 or PRDB01000007_1_140 or PRDB01000007_1_37 or PRDB01000014_1_155 or PRDB01000020_1_113 | -
acetaldehyde:NAD+ oxidoreductase (CoA-acetylating) | NAD + CoA + Acetaldehyde <=> H+ + NADH + Acetyl-CoA | cytosol | 1.2.1.10 | PRDB01000002_1_152 or PRDB01000002_1_223 or PRDB01000014_1_153 | -
pyruvate ferredoxin oxidoreductase | H+ + CO2 + Acetyl-CoA + 2 Reducedferredoxin <=> Pyruvate + CoA + 2 Oxidizedferredoxin | cytosol | 1.2.7.1 | - | -
Glycerol:NAD+ oxidoreductase | NAD + Glycerol <=> H+ + NADH + D-Glyceraldehyde | cytosol | 1.1.1.1 | PRDB01000001_1_1184 or PRDB01000001_1_326 or PRDB01000002_1_223 or PRDB01000004_1_70 or PRDB01000007_1_140 or PRDB01000007_1_37 or PRDB01000009_1_18 or PRDB01000013_1_88 or PRDB01000014_1_155 or PRDB01000018_1_3 or PRDB01000020_1_113 or PRDB01000024_1_72 | -
butanal:NAD+ oxidoreductase (CoA-acylating) | NAD + CoA + Butanal <=> H+ + NADH + Butyryl-CoA | cytosol | 1.2.1.10 | PRDB01000002_1_152 or PRDB01000002_1_223 or PRDB01000014_1_153 | -
Retinol:NAD+ oxidoreductase | NAD + Retinol <=> H+ + NADH + Retinal | cytosol | 1.1.1.1 | PRDB01000001_1_326 or PRDB01000002_1_223 or PRDB01000007_1_140 or PRDB01000007_1_37 or PRDB01000014_1_155 or PRDB01000020_1_113 | -
(R)-Mevalonate:NAD+ oxidoreductase | NADH + Mevaldate => NAD + Mevalonic acid | cytosol | 1.1.1.1 | PRDB01000001_1_326 or PRDB01000002_1_223 or PRDB01000007_1_140 or PRDB01000007_1_37 or PRDB01000014_1_155 or PRDB01000020_1_113 | -
Propane-1,3-diol:NAD+ 1-oxidoreductase | H+ + NADH + Propanal <=> NAD + Optal | cytosol | 1.1.1.1 | PRDB01000001_1_326 or PRDB01000002_1_223 or PRDB01000007_1_140 or PRDB01000007_1_37 or PRDB01000014_1_155 or PRDB01000020_1_113 | -
Phenylethylalcohol:NAD+ oxidoreductase | NAD + 2-phenylethanol <=> H+ + NADH + alpha-Tolualdehyde | cytosol | 1.1.1.1 | PRDB01000001_1_326 or PRDB01000002_1_223 or PRDB01000007_1_140 or PRDB01000007_1_37 or PRDB01000014_1_155 or PRDB01000020_1_113 | -
4-Hydroxyphenylethanol:NAD+ oxidoreductase | NAD + Tyrosol <=> H+ + NADH + 4-Hydroxyphenylacetaldehyde | cytosol | 1.1.1.1 | PRDB01000001_1_326 or PRDB01000002_1_223 or PRDB01000007_1_140 or PRDB01000007_1_37 or PRDB01000014_1_155 or PRDB01000020_1_113 | -
rxn03282 | NAD + 5beta-Cholestane-3alpha,7alpha,26-triol <=> H+ + NADH + 3alpha,7alpha-Dihydroxy-5beta-cholestan-26-al | cytosol | 1.1.1.1 | PRDB01000001_1_326 or PRDB01000002_1_223 or PRDB01000007_1_140 or PRDB01000007_1_37 or PRDB01000014_1_155 or PRDB01000020_1_113 | -
3,4-Dihydroxyphenylethyleneglycol:NAD+ oxidoreductase | NAD + 3,4-Dihydroxyphenylethyleneglycol <=> H+ + NADH + 3,4-Dihydroxymandelaldehyde | cytosol | 1.1.1.1 | PRDB01000001_1_326 or PRDB01000002_1_223 or PRDB01000007_1_140 or PRDB01000007_1_37 or PRDB01000014_1_155 or PRDB01000020_1_113 | -
3-Methylbutanol:NAD(P) oxidoreductase | NAD + Isoamyl alcohol <=> H+ + NADH + 3-Methylbutanal | cytosol | 1.1.1.1 | PRDB01000001_1_326 or PRDB01000002_1_223 or PRDB01000007_1_140 or PRDB01000007_1_37 or PRDB01000014_1_155 or PRDB01000020_1_113 | -
1-hydroxymethylnaphthalene:NAD+ oxidoreductase | NAD + 1-Naphthalenemethanol <=> H+ + NADH + 1-Naphthaldehyde | cytosol | 1.1.1.1 | PRDB01000001_1_326 or PRDB01000002_1_223 or PRDB01000007_1_140 or PRDB01000007_1_37 or PRDB01000014_1_155 or PRDB01000020_1_113 | -
(2-naphthyl)methanol:NAD+ oxidoreductase | NAD + (2-Naphthyl)methanol <=> H+ + NADH + 2-Naphthaldehyde | cytosol | 1.1.1.1 | PRDB01000001_1_326 or PRDB01000002_1_223 or PRDB01000007_1_140 or PRDB01000007_1_37 or PRDB01000014_1_155 or PRDB01000020_1_113 | -
Trichloroethanol:NAD+ oxidoreductase | H+ + NADH + Chloral hydrate => H2O + NAD + Trichloroethanol | cytosol | 1.1.1.1 | PRDB01000001_1_326 or PRDB01000002_1_223 or PRDB01000007_1_140 or PRDB01000007_1_37 or PRDB01000014_1_155 or PRDB01000020_1_113 | -
alcophosphamide:NAD+ oxidoreductase | H+ + NADH + Aldophosphamide <=> NAD + Alcophosphamide | cytosol | 1.1.1.1 | PRDB01000001_1_326 or PRDB01000002_1_223 or PRDB01000007_1_140 or PRDB01000007_1_37 or PRDB01000014_1_155 or PRDB01000020_1_113 | -
2-phenyl-1,3-propanediol monocarbamate:NAD+ oxidoreductase | NAD + 2-Phenyl-1,3-propanediol monocarbamate <=> H+ + NADH + 3-Carbamoyl-2-phenylpropionaldehyde | cytosol | 1.1.1.1 | PRDB01000001_1_326 or PRDB01000002_1_223 or PRDB01000007_1_140 or PRDB01000007_1_37 or PRDB01000014_1_155 or PRDB01000020_1_113 | -
4-hydroxy-5-phenyltetrahydro-1,3-oxazin-2-one:NAD+ oxidoreductase | NAD + 4-Hydroxy-5-phenyltetrahydro-1,3-oxazin-2-one <=> H+ + NADH + 5-Phenyl-1,3-oxazinane-2,4-dione | cytosol | 1.1.1.1 | PRDB01000001_1_326 or PRDB01000002_1_223 or PRDB01000007_1_140 or PRDB01000007_1_37 or PRDB01000014_1_155 or PRDB01000020_1_113 | -
trans-3-Chloro-2-propene-1-ol:NAD+ oxidoreductase | NAD + trans-3-Chloro-2-propene-1-ol <=> H+ + NADH + 3-Chloroallyl aldehyde | cytosol | 1.1.1.1 | PRDB01000001_1_326 or PRDB01000002_1_223 or PRDB01000007_1_140 or PRDB01000007_1_37 or PRDB01000014_1_155 or PRDB01000020_1_113 | -
cis-3-Chloro-2-propene-1-ol:NAD+ oxidoreductase | NAD + cis-3-Chloro-2-propene-1-ol <=> H+ + NADH + cis-3-Chloroallyl aldehyde | cytosol | 1.1.1.1 | PRDB01000001_1_326 or PRDB01000002_1_223 or PRDB01000007_1_140 or PRDB01000007_1_37 or PRDB01000014_1_155 or PRDB01000020_1_113 | -